One subsystem of KBase model GCF_000195275.1, a genome-scale metabolic model of Treponema succinifaciens DSM 2489: 64 reactions and 6 genes.
The model file names no subsystems; reactions are grouped by the subsystem or pathway that their identifiers have in BiGG, VMH, KEGG or MetaCyc, so a group may be only a fragment of its pathway.

1. Lysophospholipase L1 (2-acylglycerophosphoethanolamine, n-C16:1) (periplasm), EC 3.1.1.5
   H2O + 1-Acyl-sn-glycero-3-phosphoethanolamine hexadec-9-enoyl <-> H+ + Glycerophosphoethanolamine + hexadecenoate  (cytosol)
   Genes: TRESU_RS06915

2. Lysophospholipase L2 (2-acylglycerophosphoethanolamine, n-C12:0), EC 3.1.1.5
   H2O + 2-Acyl-sn-glycero-3-phosphoethanolamine dodecanoyl <-> H+ + Glycerophosphoethanolamine + ddca  (cytosol)
   Genes: TRESU_RS06915

3. Lysophospholipase L1 (2-acylglycerophosphoethanolamine, n-C18:1) (periplasm), EC 3.1.1.5
   H2O + L-2-Lysophosphatidylethanolamine <-> H+ + Glycerophosphoethanolamine + octadecenoate  (cytosol)
   Genes: TRESU_RS06915

4. Lysophospholipase L2 (2-acylglycerophosphoethanolamine, n-C16:0), EC 3.1.1.5
   H2O + 2-Acyl-sn-glycero-3-phosphoethanolamine (n-C16:0) <-> H+ + Palmitate + Glycerophosphoethanolamine  (cytosol)
   Genes: TRESU_RS06915

5. Lysophospholipase L1 (2-acylglycerophosphotidate, n-C16:0) (periplasm), EC 3.1.1.5
   H2O + 1-hexadecanoyl-sn-glycerol 3-phosphate <-> 2 H+ + Glycerol-3-phosphate + Palmitate  (cytosol)
   Genes: TRESU_RS06915

6. Lysophospholipase L2 (2-acylglycerophosphotidate, n-C12:0), EC 3.1.1.5
   H2O + 2-dodecanoyl-sn-glycerol 3-phosphate <-> 2 H+ + Glycerol-3-phosphate + ddca  (cytosol)
   Genes: TRESU_RS06915

7. Lysophospholipase L1 (2-acylglycerophosphotidate, n-C12:0) (periplasm), EC 3.1.1.5
   H2O + 1-dodecanoyl-sn-glycerol 3-phosphate <-> H+ + Glycerol-3-phosphate + ddca  (cytosol)
   Genes: TRESU_RS06915

8. Lysophospholipase L2 (2-acylglycerophosphotidate, n-C18:1), EC 3.1.1.5
   H2O + 2-octadec-11-enoyl-sn-glycerol 3-phosphate <-> 2 H+ + Glycerol-3-phosphate + octadecenoate  (cytosol)
   Genes: TRESU_RS06915

9. Lysophospholipase L1 (2-acylglycerophosphotidate, n-C18:1) (periplasm), EC 3.1.1.5
   H2O + 1-octadec-11-enoyl-sn-glycerol 3-phosphate <-> 2 H+ + Glycerol-3-phosphate + octadecenoate  (cytosol)
   Genes: TRESU_RS06915

10. sn-Glycerol-3-phosphate:NADP+ 2-oxidoreductase, EC 1.1.1.94
   NADP + Glycerol-3-phosphate <-> NADPH + H+ + Glycerone-phosphate  (cytosol)
   Genes: TRESU_RS02100
   KEGG R00844

11. sn-Glycerol-3-phosphate:NAD+ 2-oxidoreductase, EC 1.1.1.8, 1.1.1.94
   NAD + Glycerol-3-phosphate <-> NADH + H+ + Glycerone-phosphate  (cytosol)
   Genes: TRESU_RS02100
   KEGG R00842

12. Phosphatidylglycerol synthase (n-C16:0), EC 2.7.8.5
   Glycerol-3-phosphate + CDP-1,2-dihexadecanoylglycerol <-> CMP + Phosphatidylglycerophosphate dihexadecanoyl  (cytosol)
   Genes: pgsA [TRESU_RS11795]

13. Phosphatidylglycerol synthase (n-C18:1), EC 2.7.8.5
   Glycerol-3-phosphate + CDP-1,2-dioctadec-11-enoylglycerol <-> CMP + Phosphatidylglycerophosphate dioctadec-11-enoyl  (cytosol)
   Genes: pgsA [TRESU_RS11795]

14. Lysophospholipase L2 (2-acylglycerophosphotidate, n-C18:0), EC 3.1.1.5
   H2O + 2-octadecanoyl-sn-glycerol 3-phosphate <-> 2 H+ + Glycerol-3-phosphate + ocdca  (cytosol)
   Genes: TRESU_RS06915

15. Lysophospholipase L1 (2-acylglycerophosphotidate, n-C18:0) (periplasm), EC 3.1.1.5
   H2O + 1-octadecanoyl-sn-glycerol 3-phosphate <-> H+ + Glycerol-3-phosphate + ocdca  (cytosol)
   Genes: TRESU_RS06915

16. Lysophospholipase L2 (2-acylglycerophosphotidate, n-C16:1), EC 3.1.1.5
   H2O + 2-hexadec-9-enoyl-sn-glycerol 3-phosphate <-> 2 H+ + Glycerol-3-phosphate + hexadecenoate  (cytosol)
   Genes: TRESU_RS06915

17. Phosphatidylglycerol synthase (n-C18:0), EC 2.7.8.5
   Glycerol-3-phosphate + CDP-1,2-dioctadecanoylglycerol <-> CMP + Phosphatidylglycerophosphate dioctadecanoyl  (cytosol)
   Genes: pgsA [TRESU_RS11795]

18. Lysophospholipase L2 (2-acylglycerophosphotidate, n-C16:0), EC 3.1.1.5
   H2O + 2-hexadecanoyl-sn-glycerol 3-phosphate <-> 2 H+ + Glycerol-3-phosphate + Palmitate  (cytosol)
   Genes: TRESU_RS06915

19. Phosphatidylglycerol synthase (n-C14:1), EC 2.7.8.5
   Glycerol-3-phosphate + CDP-1,2-ditetradec-7-enoylglycerol <-> CMP + Phosphatidylglycerophosphate ditetradec-7-enoyl  (cytosol)
   Genes: pgsA [TRESU_RS11795]

20. CTP:sn-glycerol-3-phosphate cytidylyltransferase, EC 2.7.7.39
   CTP + Glycerol-3-phosphate <-> PPi + CDPglycerol  (cytosol)
   Genes: tagD [TRESU_RS06830] and tagD [TRESU_RS02795]
   KEGG R00856

21. Lysophospholipase L2 (2-acylglycerophosphotidate, n-C14:0), EC 3.1.1.5
   H2O + 2-tetradecanoyl-sn-glycerol 3-phosphate <-> 2 H+ + Glycerol-3-phosphate + Myristic acid  (cytosol)
   Genes: TRESU_RS06915

22. Phosphatidylglycerol synthase (n-C14:0), EC 2.7.8.5
   Glycerol-3-phosphate + CDP-1,2-ditetradecanoylglycerol <-> CMP + Phosphatidylglycerophosphate ditetradecanoyl  (cytosol)
   Genes: pgsA [TRESU_RS11795]

23. Lysophospholipase L1 (2-acylglycerophosphotidate, n-C16:1) (periplasm), EC 3.1.1.5
   H2O + 1-hexadec-9-enoyl-sn-glycerol 3-phosphate <-> 2 H+ + Glycerol-3-phosphate + hexadecenoate  (cytosol)
   Genes: TRESU_RS06915

24. Lysophospholipase L1 (2-acylglycerophosphotidate, n-C14:0) (periplasm), EC 3.1.1.5
   H2O + 1-tetradecanoyl-sn-glycerol 3-phosphate <-> H+ + Glycerol-3-phosphate + Myristic acid  (cytosol)
   Genes: TRESU_RS06915

25. Phosphatidylglycerol synthase (n-C12:0), EC 2.7.8.5
   Glycerol-3-phosphate + CDP-1,2-didodecanoylglycerol <-> CMP + Phosphatidylglycerophosphate didodecanoyl  (cytosol)
   Genes: pgsA [TRESU_RS11795]

26. Phosphatidylglycerol synthase (n-C16:1), EC 2.7.8.5
   Glycerol-3-phosphate + CDP-1,2-dihexadec-9-enoylglycerol <-> CMP + Phosphatidylglycerophosphate dihexadec-9-enoyl  (cytosol)
   Genes: pgsA [TRESU_RS11795]

27. Glycerophosphodiester phosphodiesterase (Glycerophosphoglycerol), EC 3.1.4.46
   H+ + Glycerol-3-phosphate + Glycerol -> H2O + Glycerophosphoglycerol  (cytosol)

28. Lysophospholipase L1 (2-acylglycerophosphoglycerol, n-C16:1) (periplasm), EC 3.1.1.5
   H2O + 1-Acyl-sn-glycero-3-phosphoglycerol hexadec-9-enoyl <-> H+ + Glycerophosphoglycerol + hexadecenoate  (cytosol)
   Genes: TRESU_RS06915

29. Lysophospholipase L2 (2-acylglycerophosphoglycerol, n-C12:0), EC 3.1.1.5
   H2O + 2-Acyl-sn-glycero-3-phosphoglycerol dodecanoyl <-> H+ + ddca + Glycerophosphoglycerol  (cytosol)
   Genes: TRESU_RS06915

30. Lysophospholipase L1 (2-acylglycerophosphoethanolamine, n-C12:0) (periplasm), EC 3.1.1.5
   H2O + 1-Acyl-sn-glycero-3-phosphoethanolamine dodecanoyl <-> H+ + Glycerophosphoethanolamine + ddca  (cytosol)
   Genes: TRESU_RS06915

31. Lysophospholipase L2 (2-acylglycerophosphoethanolamine, n-C18:1), EC 3.1.1.5
   H2O + 2-Acyl-sn-glycero-3-phosphoethanolamine octadec-11-enoyl <-> H+ + Glycerophosphoethanolamine + octadecenoate  (cytosol)
   Genes: TRESU_RS06915

32. Lysophospholipase L2 (2-acylglycerophosphoethanolamine, n-C14:0), EC 3.1.1.5
   H2O + 2-Acyl-sn-glycero-3-phosphoethanolamine tetradecanoyl <-> H+ + Glycerophosphoethanolamine + Myristic acid  (cytosol)
   Genes: TRESU_RS06915

33. Lysophospholipase L2 (2-acylglycerophosphoethanolamine, n-C18:0), EC 3.1.1.5
   H2O + 2-Acyl-sn-glycero-3-phosphoethanolamine (n-C18:0) <-> H+ + Glycerophosphoethanolamine + ocdca  (cytosol)
   Genes: TRESU_RS06915

34. Lysophospholipase L1 (2-acylglycerophosphoethanolamine, n-C14:0) (periplasm), EC 3.1.1.5
   H2O + 1-Acyl-sn-glycero-3-phosphoethanolamine tetradecanoyl <-> H+ + Glycerophosphoethanolamine + Myristic acid  (cytosol)
   Genes: TRESU_RS06915

35. Lysophospholipase L1 (2-acylglycerophosphoethanolamine, n-C16:0) (periplasm), EC 3.1.1.5
   H2O + 1-Acyl-sn-glycero-3-phosphoethanolamine hexadecanoyl <-> H+ + Palmitate + Glycerophosphoethanolamine  (cytosol)
   Genes: TRESU_RS06915

36. Lysophospholipase L1 (2-acylglycerophosphoglycerol, n-C16:0) (periplasm), EC 3.1.1.5
   H2O + 1-Acyl-sn-glycero-3-phosphoglycerol hexadecanoyl <-> H+ + Palmitate + Glycerophosphoglycerol  (cytosol)
   Genes: TRESU_RS06915

37. Lysophospholipase L2 (2-acylglycerophosphoglycerol, n-C16:0), EC 3.1.1.5
   H2O + 2-Acyl-sn-glycero-3-phosphoglycerol hexadecanoyl <-> H+ + Palmitate + Glycerophosphoglycerol  (cytosol)
   Genes: TRESU_RS06915

38. Lysophospholipase L1 (2-acylglycerophosphoglycerol, n-C18:0) (periplasm), EC 3.1.1.5
   H2O + 1-Acyl-sn-glycero-3-phosphoglycerol octadecanoyl <-> H+ + ocdca + Glycerophosphoglycerol  (cytosol)
   Genes: TRESU_RS06915

39. Lysophospholipase L2 (2-acylglycerophosphoglycerol, n-C18:0), EC 3.1.1.5
   H2O + 2-Acyl-sn-glycero-3-phosphoglycerol octadecanoyl <-> H+ + ocdca + Glycerophosphoglycerol  (cytosol)
   Genes: TRESU_RS06915

40. Phospholipase A1 (phosphatidate, n-C18:0) (periplasm), EC 3.1.1.32
   H+ + ocdca + 2-octadecanoyl-sn-glycerol 3-phosphate -> H2O + 1,2-dioctadecanoyl-sn-glycerol 3-phosphate  (cytosol)

41. CDP-diacylglycerol synthetase (n-C18:0), EC 2.7.7.41
   CTP + 1,2-dioctadecanoyl-sn-glycerol 3-phosphate <-> PPi + H+ + CDP-1,2-dioctadecanoylglycerol  (cytosol)
   Genes: TRESU_RS02120 and TRESU_RS06130

42. Phosphatidylserine syntase (n-C18:0), EC 2.7.8.8
   L-Serine + CDP-1,2-dioctadecanoylglycerol -> CMP + 2 H+ + phosphatidylserine dioctadecanoyl  (cytosol)

43. Phosphatidylserine decarboxylase (n-C18:0), EC 4.1.1.65
   2 H+ + phosphatidylserine dioctadecanoyl -> CO2 + phosphatidylethanolamine dioctadecanoyl  (cytosol)

44. Phospholipase A2 (phosphatidylglycerol, n-C18:0) (periplasm), EC 3.1.1.4
   H+ + ocdca + 1-Acyl-sn-glycero-3-phosphoglycerol octadecanoyl -> H2O + Phosphatidylglycerol dioctadecanoyl  (cytosol)

45. Lysophospholipase L1 (2-acylglycerophosphoglycerol, n-C14:1) (periplasm), EC 3.1.1.5
   H2O + 1-Acyl-sn-glycero-3-phosphoglycerol tetradec-7-enoyl <-> H+ + Glycerophosphoglycerol + tetradecenoate  (cytosol)
   Genes: TRESU_RS06915

46. Lysophospholipase L2 (2-acylglycerophosphoglycerol, n-C14:0), EC 3.1.1.5
   H2O + 2-Acyl-sn-glycero-3-phosphoglycerol tetradecanoyl <-> H+ + Glycerophosphoglycerol + Myristic acid  (cytosol)
   Genes: TRESU_RS06915

47. Lysophospholipase L2 (2-acylglycerophosphoglycerol, n-C18:1), EC 3.1.1.5
   H2O + 2-Acyl-sn-glycero-3-phosphoglycerol octadec-11-enoyl <-> H+ + Glycerophosphoglycerol + octadecenoate  (cytosol)
   Genes: TRESU_RS06915

48. Lysophospholipase L1 (2-acylglycerophosphoglycerol, n-C12:0) (periplasm), EC 3.1.1.5
   H2O + 1-Acyl-sn-glycero-3-phosphoglycerol dodecanoyl <-> H+ + ddca + Glycerophosphoglycerol  (cytosol)
   Genes: TRESU_RS06915

49. Lysophospholipase L1 (2-acylglycerophosphoglycerol, n-C14:0) (periplasm), EC 3.1.1.5
   H2O + 1-Acyl-sn-glycero-3-phosphoglycerol tetradecanoyl <-> H+ + Glycerophosphoglycerol + Myristic acid  (cytosol)
   Genes: TRESU_RS06915

50. Lysophospholipase L1 (2-acylglycerophosphoglycerol, n-C18:1) (periplasm), EC 3.1.1.5
   H2O + 1-Acyl-sn-glycero-3-phosphoglycerol octadec-11-enoyl <-> H+ + Glycerophosphoglycerol + octadecenoate  (cytosol)
   Genes: TRESU_RS06915

51. Lysophospholipase L2 (2-acylglycerophosphoglycerol, n-C16:1), EC 3.1.1.5
   H2O + 2-Acyl-sn-glycero-3-phosphoglycerol hexadec-9-enoyl <-> H+ + Glycerophosphoglycerol + hexadecenoate  (cytosol)
   Genes: TRESU_RS06915

52. Lysophospholipase L2 (2-acylglycerophosphoethanolamine, n-C16:1), EC 3.1.1.5
   H2O + 2-Acyl-sn-glycero-3-phosphoethanolamine hexadec-9-enoyl <-> H+ + Glycerophosphoethanolamine + hexadecenoate  (cytosol)
   Genes: TRESU_RS06915

53. Lysophospholipase L1 (2-acylglycerophosphoethanolamine, n-C14:1) (periplasm), EC 3.1.1.5
   H2O + 1-Acyl-sn-glycero-3-phosphoethanolamine tetradec-7-enoyl <-> H+ + Glycerophosphoethanolamine + tetradecenoate  (cytosol)
   Genes: TRESU_RS06915

54. CDP-diacylglycerol synthetase (n-C14:1), EC 2.7.7.41
   CTP + 1,2-ditetradec-7-enoyl-sn-glycerol 3-phosphate <-> PPi + H+ + CDP-1,2-ditetradec-7-enoylglycerol  (cytosol)
   Genes: TRESU_RS02120 and TRESU_RS06130

55. Lysophospholipase L1 (2-acylglycerophosphotidate, n-C14:1) (periplasm), EC 3.1.1.5
   H2O + 1-tetradec-7-enoyl-sn-glycerol 3-phosphate -> 2 H+ + Glycerol-3-phosphate + tetradecenoate  (cytosol)
   Genes: TRESU_RS06915

56. CDP-diacylglycerol synthetase (n-C12:0), EC 2.7.7.41
   CTP + 1,2-didodecanoyl-sn-glycerol 3-phosphate <-> PPi + H+ + CDP-1,2-didodecanoylglycerol  (cytosol)
   Genes: TRESU_RS02120 and TRESU_RS06130

57. CDP-diacylglycerol synthetase (n-C16:1), EC 2.7.7.41
   CTP + 1,2-dihexadec-9-enoyl-sn-glycerol 3-phosphate <-> PPi + H+ + CDP-1,2-dihexadec-9-enoylglycerol  (cytosol)
   Genes: TRESU_RS02120 and TRESU_RS06130

58. Lysophospholipase L2 (2-acylglycerophosphoglycerol, n-C14:1), EC 3.1.1.5
   H2O + 2-Acyl-sn-glycero-3-phosphoglycerol tetradec-7-enoyl -> H+ + Glycerophosphoglycerol + tetradecenoate  (cytosol)
   Genes: TRESU_RS06915

59. Lysophospholipase L2 (2-acylglycerophosphoethanolamine, n-C14:1), EC 3.1.1.5
   H2O + 2-Acyl-sn-glycero-3-phosphoethanolamine tetradec-7-enoyl -> H+ + Glycerophosphoethanolamine + tetradecenoate  (cytosol)
   Genes: TRESU_RS06915

60. CDP-diacylglycerol synthetase (n-C18:1), EC 2.7.7.41
   CTP + 1,2-dioctadec-11-enoyl-sn-glycerol 3-phosphate <-> PPi + H+ + CDP-1,2-dioctadec-11-enoylglycerol  (cytosol)
   Genes: TRESU_RS02120 and TRESU_RS06130

61. CDP-diacylglycerol synthetase (n-C16:0), EC 2.7.7.41
   CTP + 1,2-dihexadecanoyl-sn-glycerol 3-phosphate <-> PPi + H+ + CDP-1,2-dihexadecanoylglycerol  (cytosol)
   Genes: TRESU_RS02120 and TRESU_RS06130

62. Lysophospholipase L1 (2-acylglycerophosphoethanolamine, n-C18:0) (periplasm), EC 3.1.1.5
   H2O + H+ + L-2-Lysophosphatidylethanolamine -> Glycerophosphoethanolamine + ocdca  (cytosol)
   Genes: TRESU_RS06915

63. Lysophospholipase L2 (2-acylglycerophosphotidate, n-C14:1), EC 3.1.1.5
   H2O + 2-tetradec-7-enoyl-sn-glycerol 3-phosphate -> 2 H+ + Glycerol-3-phosphate + tetradecenoate  (cytosol)
   Genes: TRESU_RS06915

64. CDP-diacylglycerol synthetase (n-C14:0), EC 2.7.7.41
   CTP + 1,2-ditetradecanoyl-sn-glycerol 3-phosphate <-> PPi + H+ + CDP-1,2-ditetradecanoylglycerol  (cytosol)
   Genes: TRESU_RS02120 and TRESU_RS06130

Subsystem: Glycerophospholipid metabolism